One subsystem of SRR9206081.asm1 (Gibbons-Lab/2021_microbiome_course_data), a genome-scale metabolic model of an organism or community that the file does not name: 10 reactions and 7 genes.
The model file names no subsystems; reactions are grouped by the subsystem or pathway that their identifiers have in BiGG, VMH, KEGG or MetaCyc, so a group may be only a fragment of its pathway.

reaction | equation | compartment | EC | gene rule | PMID
DGTP:pyruvate 2-O-phosphotransferase, cytosol | DGDP + H+ + Phosphoenolpyruvate => DGTP + Pyruvate | cytosol | 2.7.1.40 | k141_125_101 | -
ANTDR | ATP + Reduced FMN => DATP + FMN C17H19N4O9P + H2O | cytosol | - | k141_133_39 | -
AP3S | ADP + ATP + 4 H+ => P1,P3-Bis(5-adenosyl) triphosphate + Diphosphate | cytosol | - | k141_133_239 | -
TPHAP | H2O + P1,P3-Bis(5-adenosyl) triphosphate => ADP + AMP + 5 H+ | cytosol | - | - | -
Deoxyguanosine kinase | ATP + Deoxyguanosine => ADP + DGMP + H+ | cytosol | 2.7.1.113, 2.7.1.145, 2.7.1.74 | k141_133_125 | -
GDPDPKE | ATP + GTP + 6 H+ => AMP + PppGpp | cytosol | - | k141_112_26 | -
PPGPPDPE | H2O + PppGpp => GTP + 7 H+ + Diphosphate | cytosol | - | k141_112_26 | -
Nucleoside diphosphate kinase  ATPIDP | ATP + IDP <=> ADP + ITP | cytosol | 2.7.4.6 | k141_109_112 or k141_44_62 | -
RNTR2_2 | Reduced FMN + GTP => DGTP + FMN C17H19N4O9P + H2O | cytosol | - | k141_133_39 | -
DATP:pyruvate O2-phosphotransferase Purine metabolism EC:2.7.1.40 | DADP + H+ + Phosphoenolpyruvate => DATP + Pyruvate | cytosol | 2.7.1.40 | k141_125_101 | -

Genes: k141_125_101, k141_133_39, k141_133_239, k141_133_125, k141_112_26, k141_109_112, k141_44_62

Subsystem: Purine metabolism